beta-Alanine metabolism in an organism or community that the file does not name
Subsystem of SGB_008 (petemeng/metagenomics-best-practices), a genome-scale metabolic model of an organism or community that the file does not name. It holds 4 reactions.
The model file names no subsystems; reactions are grouped by the subsystem or pathway that their identifiers have in BiGG, VMH, KEGG or MetaCyc, so a group may be only a fragment of its pathway.

- 2-Oxoglutarate + beta-Alanine <=> L-Glutamate + 3-Oxopropanoate in the cytosol. beta-alanine:2-oxoglutarate aminotransferase (EC 2.6.1.19, 2.6.1.55), no gene assigned.
- NAD + Hydracrylic acid <=> H+ + NADH + 3-Oxopropanoate in the cytosol. 3-hydroxypropanoate:NAD+ oxidoreductase (EC 1.1.1.59), no gene assigned.
- 3-Hydroxypropanoyl-CoA <=> H2O + Acrylyl-CoA in the cytosol. 3-Hydroxypropionyl-CoA hydro-lyase (EC 4.2.1.116, 4.2.1.17), no gene assigned.
- H2O + 3-Hydroxypropanoyl-CoA => 2 H+ + CoA + Hydracrylic acid in the cytosol. rxn02261 (EC 3.1.2.4), no gene assigned.